protein (wtscott31/megasphaera-mjr8396c-gem), a genome-scale metabolic model of an organism or community that the file does not name: subsystems with one or two reactions (part 2 of 2)

L-tyrosine biosynthesis III
1. L-arogenate:2-oxoglutarate aminotransferase (rxn01270_c0), EC 2.6.1.1, 2.6.1.57, 2.6.1.27
   Oxaloacetate + Pretyrosine <=> L-Aspartate + Prephenate  (cytosol)
   Genes: WP_038443973.1 or WP_173401851.1
2. L-arogenate:2-oxoglutarate aminotransferase (rxn05036_c0), EC 2.6.1.79
   2-Oxoglutarate + Pretyrosine <=> L-Glutamate + Prephenate  (cytosol)
   Genes: WP_173401851.1

3-dehydroquinate biosynthesis I
1. Phosphoenolpyruvate:D-erythrose-4-phosphate C-(1-carboxyvinyl)transferase (phosphate hydrolysing, 2-carboxy-2-oxoethyl-forming) (rxn01332_c0), EC 2.5.1.54
   H2O + Phosphoenolpyruvate + D-Erythrose4-phosphate => Phosphate + DAHP  (cytosol)
   Genes: WP_003807841.1 or WP_003807843.1
2. 2-Dehydro-3-deoxy-D-arabino-heptonate 7-phosphate phosphate-lyase (cyclyzing) (rxn02212_c0), EC 4.2.3.4
   DAHP => Phosphate + 5-Dehydroquinate  (cytosol)
   Genes: WP_038444405.1

propanoyl CoA degradation I
1. Propanoyl-CoA:carbon-dioxide ligase (ADP-forming) (rxn01355_c0), EC 6.4.1.3
   ATP + H2CO3 + Propionyl-CoA => Phosphate + H+ + ADP + D-methylmalonyl-CoA  (cytosol)
   Genes: WP_038445336.1 and WP_370866488.1
2. butanoyl-CoA:carbon-dioxide ligase (ADP-forming) (rxn14157_c0), EC 6.4.1.3
   4 H+ + ATP + H2CO3 + Butyryl-CoA => Phosphate + ADP + Ethylmalonyl-CoA  (cytosol)
   Genes: WP_038445336.1 and WP_370866488.1

L-lysine biosynthesis V
1. L-2-Aminoadipate:2-oxoglutarate aminotransferase (rxn01423_c0), EC 2.6.1.39
   2-Oxoglutarate + L-2-Aminoadipate <=> L-Glutamate + 2-Oxoadipate  (cytosol)
   Genes: WP_173401851.1
2. LysW-gamma-L-lysine:2-oxoglutarate 6-aminotransferase (rxn16620_c0), EC 2.6.1.118
   L-Glutamate + C-terminal-L-glutamyl-gamma-L-alpha-aminoadipate semialdehyde(2-) <=> 2-Oxoglutarate + C-terminal-gamma-L-glutamyl-L-lysine group  (cytosol)
   Genes: WP_033499814.1

coumarins biosynthesis (engineered)
1. S-Adenosyl-L-methionine:caffeoyl-CoA 3-O-methyltransferase (rxn01426_c0), EC 2.1.1.104
   S-Adenosyl-L-methionine + Caffeoyl-CoA <=> H+ + S-Adenosyl-homocysteine + Feruloyl-CoA  (cytosol)
   Genes: WP_003808749.1
2. S-adenosyl-L-methionine:caffeoyl-CoA 3-O-methyltransferase (rxn04432_c0), EC 2.1.1.104
   S-Adenosyl-L-methionine + 5-Hydroxyferuloyl-CoA <=> 2 H+ + S-Adenosyl-homocysteine + Sinapoyl-CoA  (cytosol)
   Genes: WP_003808749.1

chitin derivatives degradation
1. ATP:D-glucosamine 6-phosphotransferase (rxn01439_c0), EC 2.7.1.1, 2.7.1.2
   ATP + GLUM => H+ + ADP + D-Glucosamine phosphate  (cytosol)
   Genes: WP_011743321.1

Entner-Doudoroff shunt
1. 6-Phospho-D-gluconate hydro-lyase(2-dehydro-3-deoxy-6-phospho-D-gluconate-forming) (rxn01477_c0), EC 4.2.1.12
   6-Phospho-D-gluconate => H2O + 2-Keto-3-deoxy-6-phosphogluconate  (cytosol)
   Genes: WP_003808620.1
2. 6-Phospho-D-gluconate hydro-lyase(2-dehydro-3-deoxy-6-phospho-D-gluconate-forming) (rxn15296_c0), EC 4.2.1.12
   6-Phospho-D-gluconate => H2O + 2-Dehydro-3-deoxy-D-galactonate 6-phosphate  (cytosol)
   Genes: WP_003808620.1

pyrimidine deoxyribonucleosides salvage
1. 5,10-Methylenetetrahydrofolate:dUMP C-methyltransferase (rxn01520_c0), EC 2.1.1.45
   5-10-Methylenetetrahydrofolate + dUMP => Dihydrofolate + dTMP  (cytosol)
   Genes: WP_038444131.1
2. TMDSf (rxn11007_c0), EC 2.1.1.45
   5-10-Methylenetetrahydrofolate + dUMP + FMNH2 <=> H+ + FMN + Tetrahydrofolate + dTMP  (cytosol)
   Genes: WP_038444131.1

thiamine diphosphate biosynthesis III (Staphylococcus)
1. thiamin monophosphate phosphohydrolase (rxn01539_c0), EC 3.1.3.2, 3.1.3.1
   H2O + Thiamine phosphate => Phosphate + Thiamin  (cytosol)
   Genes: WP_034984477.1 or WP_034984718.1 or WP_038444132.1

dTDP-D-forosamine biosynthesis
1. dTTP:alpha-D-glucose-1-phosphate thymidylyltransferase (rxn01675_c0), EC 2.7.7.24
   Glucose-1-phosphate + TTP <=> PPi + dTDPglucose  (cytosol)
   Genes: WP_003806798.1
2. dTDPglucose 4,6-hydro-lyase (rxn01997_c0), EC 4.2.1.46
   dTDPglucose => H2O + dTDP-4-oxo-6-deoxy-D-glucose  (cytosol)
   Genes: WP_038444870.1 or WP_038445089.1

dTDP-D-desosamine biosynthesis
1. dTTP:alpha-D-glucose-1-phosphate thymidylyltransferase (rxn01675_c0), EC 2.7.7.24
   Glucose-1-phosphate + TTP <=> PPi + dTDPglucose  (cytosol)
   Genes: WP_003806798.1
2. dTDPglucose 4,6-hydro-lyase (rxn01997_c0), EC 4.2.1.46
   dTDPglucose => H2O + dTDP-4-oxo-6-deoxy-D-glucose  (cytosol)
   Genes: WP_038444870.1 or WP_038445089.1

dTDP-3-acetamido-alpha-D-fucose biosynthesis
1. dTTP:alpha-D-glucose-1-phosphate thymidylyltransferase (rxn01675_c0), EC 2.7.7.24
   Glucose-1-phosphate + TTP <=> PPi + dTDPglucose  (cytosol)
   Genes: WP_003806798.1
2. dTDPglucose 4,6-hydro-lyase (rxn01997_c0), EC 4.2.1.46
   dTDPglucose => H2O + dTDP-4-oxo-6-deoxy-D-glucose  (cytosol)
   Genes: WP_038444870.1 or WP_038445089.1

dTDP-D-olivose, dTDP-D-oliose and dTDP-D-mycarose biosynthesis
1. dTTP:alpha-D-glucose-1-phosphate thymidylyltransferase (rxn01675_c0), EC 2.7.7.24
   Glucose-1-phosphate + TTP <=> PPi + dTDPglucose  (cytosol)
   Genes: WP_003806798.1
2. dTDPglucose 4,6-hydro-lyase (rxn01997_c0), EC 4.2.1.46
   dTDPglucose => H2O + dTDP-4-oxo-6-deoxy-D-glucose  (cytosol)
   Genes: WP_038444870.1 or WP_038445089.1

dTDP-L-olivose biosynthesis
1. dTTP:alpha-D-glucose-1-phosphate thymidylyltransferase (rxn01675_c0), EC 2.7.7.24
   Glucose-1-phosphate + TTP <=> PPi + dTDPglucose  (cytosol)
   Genes: WP_003806798.1
2. dTDPglucose 4,6-hydro-lyase (rxn01997_c0), EC 4.2.1.46
   dTDPglucose => H2O + dTDP-4-oxo-6-deoxy-D-glucose  (cytosol)
   Genes: WP_038444870.1 or WP_038445089.1

dTDP-L-mycarose biosynthesis
1. dTTP:alpha-D-glucose-1-phosphate thymidylyltransferase (rxn01675_c0), EC 2.7.7.24
   Glucose-1-phosphate + TTP <=> PPi + dTDPglucose  (cytosol)
   Genes: WP_003806798.1
2. dTDPglucose 4,6-hydro-lyase (rxn01997_c0), EC 4.2.1.46
   dTDPglucose => H2O + dTDP-4-oxo-6-deoxy-D-glucose  (cytosol)
   Genes: WP_038444870.1 or WP_038445089.1

dTDP-L-megosamine biosynthesis
1. dTTP:alpha-D-glucose-1-phosphate thymidylyltransferase (rxn01675_c0), EC 2.7.7.24
   Glucose-1-phosphate + TTP <=> PPi + dTDPglucose  (cytosol)
   Genes: WP_003806798.1
2. dTDPglucose 4,6-hydro-lyase (rxn01997_c0), EC 4.2.1.46
   dTDPglucose => H2O + dTDP-4-oxo-6-deoxy-D-glucose  (cytosol)
   Genes: WP_038444870.1 or WP_038445089.1

dTDP-4-O-demethyl-beta-L-noviose biosynthesis
1. dTTP:alpha-D-glucose-1-phosphate thymidylyltransferase (rxn01675_c0), EC 2.7.7.24
   Glucose-1-phosphate + TTP <=> PPi + dTDPglucose  (cytosol)
   Genes: WP_003806798.1
2. dTDPglucose 4,6-hydro-lyase (rxn01997_c0), EC 4.2.1.46
   dTDPglucose => H2O + dTDP-4-oxo-6-deoxy-D-glucose  (cytosol)
   Genes: WP_038444870.1 or WP_038445089.1

dTDP-D-beta-fucofuranose biosynthesis
1. dTTP:alpha-D-glucose-1-phosphate thymidylyltransferase (rxn01675_c0), EC 2.7.7.24
   Glucose-1-phosphate + TTP <=> PPi + dTDPglucose  (cytosol)
   Genes: WP_003806798.1
2. dTDPglucose 4,6-hydro-lyase (rxn01997_c0), EC 4.2.1.46
   dTDPglucose => H2O + dTDP-4-oxo-6-deoxy-D-glucose  (cytosol)
   Genes: WP_038444870.1 or WP_038445089.1

dTDP-N-acetylviosamine biosynthesis
1. dTTP:alpha-D-glucose-1-phosphate thymidylyltransferase (rxn01675_c0), EC 2.7.7.24
   Glucose-1-phosphate + TTP <=> PPi + dTDPglucose  (cytosol)
   Genes: WP_003806798.1
2. dTDPglucose 4,6-hydro-lyase (rxn01997_c0), EC 4.2.1.46
   dTDPglucose => H2O + dTDP-4-oxo-6-deoxy-D-glucose  (cytosol)
   Genes: WP_038444870.1 or WP_038445089.1

dTDP-3-acetamido-3,6-dideoxy-alpha-D-glucose biosynthesis
1. dTTP:alpha-D-glucose-1-phosphate thymidylyltransferase (rxn01675_c0), EC 2.7.7.24
   Glucose-1-phosphate + TTP <=> PPi + dTDPglucose  (cytosol)
   Genes: WP_003806798.1
2. dTDPglucose 4,6-hydro-lyase (rxn01997_c0), EC 4.2.1.46
   dTDPglucose => H2O + dTDP-4-oxo-6-deoxy-D-glucose  (cytosol)
   Genes: WP_038444870.1 or WP_038445089.1

dTDP-6-deoxy-alpha-D-allose biosynthesis
1. dTTP:alpha-D-glucose-1-phosphate thymidylyltransferase (rxn01675_c0), EC 2.7.7.24
   Glucose-1-phosphate + TTP <=> PPi + dTDPglucose  (cytosol)
   Genes: WP_003806798.1
2. dTDPglucose 4,6-hydro-lyase (rxn01997_c0), EC 4.2.1.46
   dTDPglucose => H2O + dTDP-4-oxo-6-deoxy-D-glucose  (cytosol)
   Genes: WP_038444870.1 or WP_038445089.1

dTDP-alpha-D-mycaminose biosynthesis
1. dTTP:alpha-D-glucose-1-phosphate thymidylyltransferase (rxn01675_c0), EC 2.7.7.24
   Glucose-1-phosphate + TTP <=> PPi + dTDPglucose  (cytosol)
   Genes: WP_003806798.1
2. dTDPglucose 4,6-hydro-lyase (rxn01997_c0), EC 4.2.1.46
   dTDPglucose => H2O + dTDP-4-oxo-6-deoxy-D-glucose  (cytosol)
   Genes: WP_038444870.1 or WP_038445089.1

dTDP-beta-L-4-epi-vancosamine biosynthesis
1. dTTP:alpha-D-glucose-1-phosphate thymidylyltransferase (rxn01675_c0), EC 2.7.7.24
   Glucose-1-phosphate + TTP <=> PPi + dTDPglucose  (cytosol)
   Genes: WP_003806798.1
2. dTDPglucose 4,6-hydro-lyase (rxn01997_c0), EC 4.2.1.46
   dTDPglucose => H2O + dTDP-4-oxo-6-deoxy-D-glucose  (cytosol)
   Genes: WP_038444870.1 or WP_038445089.1

dTDP-beta-L-digitoxose biosynthesis
1. dTTP:alpha-D-glucose-1-phosphate thymidylyltransferase (rxn01675_c0), EC 2.7.7.24
   Glucose-1-phosphate + TTP <=> PPi + dTDPglucose  (cytosol)
   Genes: WP_003806798.1
2. dTDPglucose 4,6-hydro-lyase (rxn01997_c0), EC 4.2.1.46
   dTDPglucose => H2O + dTDP-4-oxo-6-deoxy-D-glucose  (cytosol)
   Genes: WP_038444870.1 or WP_038445089.1

dTDP-D-ravidosamine and dTDP-4-acetyl-D-ravidosamine biosynthesis
1. dTTP:alpha-D-glucose-1-phosphate thymidylyltransferase (rxn01675_c0), EC 2.7.7.24
   Glucose-1-phosphate + TTP <=> PPi + dTDPglucose  (cytosol)
   Genes: WP_003806798.1
2. dTDPglucose 4,6-hydro-lyase (rxn01997_c0), EC 4.2.1.46
   dTDPglucose => H2O + dTDP-4-oxo-6-deoxy-D-glucose  (cytosol)
   Genes: WP_038444870.1 or WP_038445089.1

dTDP-L-daunosamine biosynthesis
1. dTTP:alpha-D-glucose-1-phosphate thymidylyltransferase (rxn01675_c0), EC 2.7.7.24
   Glucose-1-phosphate + TTP <=> PPi + dTDPglucose  (cytosol)
   Genes: WP_003806798.1
2. dTDPglucose 4,6-hydro-lyase (rxn01997_c0), EC 4.2.1.46
   dTDPglucose => H2O + dTDP-4-oxo-6-deoxy-D-glucose  (cytosol)
   Genes: WP_038444870.1 or WP_038445089.1

dTDP-sibirosamine biosynthesis
1. dTTP:alpha-D-glucose-1-phosphate thymidylyltransferase (rxn01675_c0), EC 2.7.7.24
   Glucose-1-phosphate + TTP <=> PPi + dTDPglucose  (cytosol)
   Genes: WP_003806798.1
2. dTDPglucose 4,6-hydro-lyase (rxn01997_c0), EC 4.2.1.46
   dTDPglucose => H2O + dTDP-4-oxo-6-deoxy-D-glucose  (cytosol)
   Genes: WP_038444870.1 or WP_038445089.1

glycerol degradation III
1. Propane-1,3-diol:NAD+ 1-oxidoreductase (rxn01710_c0), EC 1.1.1.1
   H+ + NADH + Propanal <=> NAD + Optal  (cytosol)
   Genes: WP_003808254.1 or WP_038444075.1
2. propane-1,3-diol:NAD+ 1-oxidoreductase (rxn02235_c0), EC 1.1.1.202
   NAD + 1,3-Propanediol <=> H+ + NADH + 3-Hydroxypropanal  (cytosol)
   Genes: WP_003808254.1

D-xylose degradation IV
1. D-Xylonate hydro-lyase (rxn01753_c0), EC 4.2.1.82
   D-Xylonate => H2O + 2-Dehydro-3-deoxy-D-xylonate  (cytosol)
   Genes: WP_003808620.1

D-xylose degradation VI
1. D-Xylonate hydro-lyase (rxn01753_c0), EC 4.2.1.82
   D-Xylonate => H2O + 2-Dehydro-3-deoxy-D-xylonate  (cytosol)
   Genes: WP_003808620.1

L-arabinose degradation V
1. L-Arabinonate hydro-lyase (rxn01828_c0), EC 4.2.1.25
   L-Arabinonate => H2O + 2-Dehydro-3-deoxy-L-pentonate  (cytosol)
   Genes: WP_003808620.1

1,2-propanediol biosynthesis from lactate (engineered)
1. Propane-1,2-diol:NAD+ 1-oxidoreductase (rxn01879_c0), EC 1.1.1.21
   NADP + 1,2-Propanediol <=> H+ + NADPH + Lactaldehyde  (cytosol)
   Genes: WP_034984259.1 or WP_038445184.1 or WP_038445431.1
2. Propane-1,2-diol:NAD+ 1-oxidoreductase (rxn15345_c0), EC 1.1.1.21
   NADP + (2S)-propane-1,2-diol <=> H+ + NADPH + L-Lactaldehyde  (cytosol)
   Genes: WP_034984259.1 or WP_038445184.1 or WP_038445431.1

m-cresol degradation
1. Phenylethylalcohol:NAD+ oxidoreductase (rxn01902_c0), EC 1.1.1.1
   NAD + 2-phenylethanol <=> H+ + NADH + alpha-Tolualdehyde  (cytosol)
   Genes: WP_003808254.1 or WP_038444075.1
2. 4-Hydroxyphenylethanol:NAD+ oxidoreductase (rxn02996_c0), EC 1.1.1.1
   NAD + Tyrosol <=> H+ + NADH + 4-Hydroxyphenylacetaldehyde  (cytosol)
   Genes: WP_003808254.1 or WP_038444075.1

1,3-dimethylbenzene degradation to 3-methylbenzoate
1. Phenylethylalcohol:NAD+ oxidoreductase (rxn01902_c0), EC 1.1.1.1
   NAD + 2-phenylethanol <=> H+ + NADH + alpha-Tolualdehyde  (cytosol)
   Genes: WP_003808254.1 or WP_038444075.1
2. 4-Hydroxyphenylethanol:NAD+ oxidoreductase (rxn02996_c0), EC 1.1.1.1
   NAD + Tyrosol <=> H+ + NADH + 4-Hydroxyphenylacetaldehyde  (cytosol)
   Genes: WP_003808254.1 or WP_038444075.1

1,4-dimethylbenzene degradation to 4-methylbenzoate
1. Phenylethylalcohol:NAD+ oxidoreductase (rxn01902_c0), EC 1.1.1.1
   NAD + 2-phenylethanol <=> H+ + NADH + alpha-Tolualdehyde  (cytosol)
   Genes: WP_003808254.1 or WP_038444075.1
2. 4-Hydroxyphenylethanol:NAD+ oxidoreductase (rxn02996_c0), EC 1.1.1.1
   NAD + Tyrosol <=> H+ + NADH + 4-Hydroxyphenylacetaldehyde  (cytosol)
   Genes: WP_003808254.1 or WP_038444075.1

3-chlorotoluene degradation II
1. Phenylethylalcohol:NAD+ oxidoreductase (rxn01902_c0), EC 1.1.1.1
   NAD + 2-phenylethanol <=> H+ + NADH + alpha-Tolualdehyde  (cytosol)
   Genes: WP_003808254.1 or WP_038444075.1
2. 4-Hydroxyphenylethanol:NAD+ oxidoreductase (rxn02996_c0), EC 1.1.1.1
   NAD + Tyrosol <=> H+ + NADH + 4-Hydroxyphenylacetaldehyde  (cytosol)
   Genes: WP_003808254.1 or WP_038444075.1

toluene degradation to benzoate
1. Phenylethylalcohol:NAD+ oxidoreductase (rxn01902_c0), EC 1.1.1.1
   NAD + 2-phenylethanol <=> H+ + NADH + alpha-Tolualdehyde  (cytosol)
   Genes: WP_003808254.1 or WP_038444075.1
2. 4-Hydroxyphenylethanol:NAD+ oxidoreductase (rxn02996_c0), EC 1.1.1.1
   NAD + Tyrosol <=> H+ + NADH + 4-Hydroxyphenylacetaldehyde  (cytosol)
   Genes: WP_003808254.1 or WP_038444075.1

D-arabinose degradation IV
1. D-Arabinonate hydro-lyase (rxn02172_c0), EC 4.2.1.5
   D-Arabinonate => H2O + 2-Dehydro-3-deoxy-D-xylonate  (cytosol)
   Genes: WP_038444020.1

D-galactonate degradation
1. D-Galactonate hydro-lyase (rxn02173_c0), EC 4.2.1.140, 4.2.1.6
   D-Galactonate => H2O + 2-Dehydro-3-deoxy-D-galactonate  (cytosol)
   Genes: WP_003808620.1

L-cysteine biosynthesis VII (from S-sulfo-L-cysteine)
1. O3-Acetyl-L-serine acetate-lyase (adding hydrogen sulfide) (rxn02246_c0), EC 2.5.1.47
   O-Acetyl-L-serine + H2S2O3 <=> H+ + Acetate + S-sulfocysteine  (cytosol)
   Genes: WP_038444237.1

galactitol degradation
1. ATP:D-tagatose-6-phosphate 1-phosphotransferase (rxn02314_c0), EC 2.7.1.11
   ATP + D-Tagatose 6-phosphate => H+ + ADP + D-Tagatose 1,6-biphosphate  (cytosol)

N-acetyl-D-galactosamine degradation
1. ATP:D-tagatose-6-phosphate 1-phosphotransferase (rxn02314_c0), EC 2.7.1.11
   ATP + D-Tagatose 6-phosphate => H+ + ADP + D-Tagatose 1,6-biphosphate  (cytosol)

D-galactosamine and N-acetyl-D-galactosamine degradation
1. ATP:D-tagatose-6-phosphate 1-phosphotransferase (rxn02314_c0), EC 2.7.1.11
   ATP + D-Tagatose 6-phosphate => H+ + ADP + D-Tagatose 1,6-biphosphate  (cytosol)

fructose degradation
1. ATP:D-tagatose-6-phosphate 1-phosphotransferase (rxn02314_c0), EC 2.7.1.11
   ATP + D-Tagatose 6-phosphate => H+ + ADP + D-Tagatose 1,6-biphosphate  (cytosol)

D-arabinose degradation I
1. ATP:L-fuculose 1-phosphotransferase (rxn02319_c0), EC 2.7.1.51
   ATP + L-Fuculose => H+ + ADP + L-Fuculose1-phosphate  (cytosol)
   Genes: WP_038445164.1

fucose degradation
1. ATP:L-fuculose 1-phosphotransferase (rxn02319_c0), EC 2.7.1.51
   ATP + L-Fuculose => H+ + ADP + L-Fuculose1-phosphate  (cytosol)
   Genes: WP_038445164.1

4-nitrotoluene degradation I
1. 3,4-Dihydroxyphenylacetaldehyde:NAD+ oxidoreductase (rxn02364_c0), EC 1.2.1.3
   H2O + NAD + Protocatechuatealdehyde <=> 2 H+ + NADH + Homoprotocatechuate  (cytosol)
   Genes: WP_038444075.1

p-cymene degradation to p-cumate
1. 3,4-Dihydroxyphenylacetaldehyde:NAD+ oxidoreductase (rxn02364_c0), EC 1.2.1.3
   H2O + NAD + Protocatechuatealdehyde <=> 2 H+ + NADH + Homoprotocatechuate  (cytosol)
   Genes: WP_038444075.1

(-)-dehydrodiconiferyl alcohol degradation
1. 3,4-Dihydroxyphenylacetaldehyde:NAD+ oxidoreductase (rxn02364_c0), EC 1.2.1.3
   H2O + NAD + Protocatechuatealdehyde <=> 2 H+ + NADH + Homoprotocatechuate  (cytosol)
   Genes: WP_038444075.1

hydroxymethylpyrimidine salvage
1. ATP:4-amino-5-hydroxymethyl-2-methylpyrimidine 5-phosphotransferase (rxn02484_c0), EC 2.7.1.49
   ATP + Toxopyrimidine => H+ + ADP + 4-Amino-5-phosphomethyl-2-methylpyrimidine  (cytosol)
   Genes: WP_038444757.1
2. ATP:4-amino-2-methyl-5-phosphomethylpyrimidine phosphotransferase (rxn03108_c0), EC 2.7.4.7
   H+ + ATP + 4-Amino-5-phosphomethyl-2-methylpyrimidine <=> ADP + 4-Amino-2-methyl-5-diphosphomethylpyrimidine  (cytosol)
   Genes: WP_038444757.1

tetrahydromethanopterin biosynthesis
1. 2-amino-4-hydroxy-6-(D-erythro-1,2,3-trihydroxypropyl)-7,8-dihydropteridine glycolaldehyde-lyase (rxn02504_c0), EC 4.1.2.25
   Dihydroneopterin => Glycolaldehyde + 6-hydroxymethyl dihydropterin  (cytosol)

6-hydroxymethyl-dihydropterin diphosphate biosynthesis III (Chlamydia)
1. 2-amino-4-hydroxy-6-(D-erythro-1,2,3-trihydroxypropyl)-7,8-dihydropteridine glycolaldehyde-lyase (rxn02504_c0), EC 4.1.2.25
   Dihydroneopterin => Glycolaldehyde + 6-hydroxymethyl dihydropterin  (cytosol)

eumelanin biosynthesis
1. L-Dopachrome delta7-delta2-isomerase (rxn02610_c0), EC 5.3.3.12
   L-Dopachrome => DHICA  (cytosol)
   Genes: WP_038443943.1

anthranilate degradation II (aerobic)
1. anthranilyl-CoA,NADH:oxygen oxidoreductase (de-aromatizing) (rxn02808_c0), EC 1.14.13.40
   2 H+ + 2 NADH + O2 + Anthranilyl-CoA => H2O + 2 NAD + 2-Amino-5-oxo-cyclohex-1-enecarboxy-CoA  (cytosol)
   Genes: WP_411161429.1
2. anthranilyl-CoA,NADH:oxygen oxidoreductase (de-aromatizing) (rxn02809_c0), EC 1.14.13.40
   2 H+ + 2 NADPH + O2 + Anthranilyl-CoA => H2O + 2 NADP + 2-Amino-5-oxo-cyclohex-1-enecarboxy-CoA  (cytosol)
   Genes: WP_411161429.1

L-arginine degradation II (AST pathway)
1. N2-succinyl-L-ornithine:2-oxoglutarate 5-aminotransferase (rxn02944_c0), EC 2.6.1.81
   2-Oxoglutarate + N2-Succinyl-L-ornithine <=> L-Glutamate + N-Succinyl-L-glutamate 5-semialdehyde  (cytosol)
   Genes: WP_033499814.1

2-methylcitrate cycle II
1. (2S,3R)-3-Hydroxybutane-1,2,3-tricarboxylate hydro-lyase (rxn03061_c0), EC 4.2.1.99
   Methylisocitrate <=> H2O + cis-2-Methylaconitate  (cytosol)
   Genes: WP_038444653.1

2-methylcitrate cycle I
1. (2S,3R)-3-Hydroxybutane-1,2,3-tricarboxylate hydro-lyase (rxn03061_c0), EC 4.2.1.99
   Methylisocitrate <=> H2O + cis-2-Methylaconitate  (cytosol)
   Genes: WP_038444653.1

4-amino-2-methyl-5-diphosphomethylpyrimidine biosynthesis
1. ATP:4-amino-2-methyl-5-phosphomethylpyrimidine phosphotransferase (rxn03108_c0), EC 2.7.4.7
   H+ + ATP + 4-Amino-5-phosphomethyl-2-methylpyrimidine <=> ADP + 4-Amino-2-methyl-5-diphosphomethylpyrimidine  (cytosol)
   Genes: WP_038444757.1

lactose degradation II
1. 3-Ketolactose galactohydrolase (rxn03273_c0), EC 3.2.1.23
   H2O + 3-Ketolactose => beta-D-Glucose + 3-Keto-beta-D-galactose  (cytosol)
   Genes: WP_038443813.1 or WP_038445177.1 or WP_038445200.1 or WP_038445241.1 or WP_038445262.1 or WP_038445269.1

1,2-dichloroethane degradation
1. Chloroacetaldehyde:NAD+ oxidoreductase (rxn03598_c0), EC 1.2.1.3
   H2O + NAD + 2-Chloroethanal <=> 2 H+ + NADH + Chloroacetic acid  (cytosol)
   Genes: WP_038444075.1

4-aminobenzoate biosynthesis II
1. 4-amino-4-deoxychorismate pyruvate-lyase (rxn03841_c0), EC 4.1.3.38
   ADC => H+ + Pyruvate + ABEE  (cytosol)
   Genes: WP_003807342.1

PYR-TO-BUT-NADPH
1. (S)-3-Hydroxybutanoyl-CoA:NADP+ oxidoreductase (rxn03861_c0), EC 1.1.1.36
   2 H+ + NADPH + Acetoacetyl-CoA => NADP + 3-Hydroxybutanoyl-CoA  (cytosol)
   Genes: WP_003810233.1

di-trans,poly-cis-undecaprenyl phosphate biosynthesis
1. Undecaprenyl-diphosphate phosphohydrolase (rxn03901_c0), EC 3.6.1.27
   H2O + Bactoprenyl diphosphate => Phosphate + 2 H+ + Undecaprenylphosphate  (cytosol)
   Genes: WP_003809231.1

pyridoxal 5'-phosphate biosynthesis II
1. Pyridoxal 5-phosphate synthase (rxn05144_c0), EC 4.3.3.6
   L-Glutamine + Glyceraldehyde3-phosphate + D-Ribulose5-phosphate => 3 H2O + Phosphate + H+ + L-Glutamate + Pyridoxal phosphate  (cytosol)
   Genes: WP_038445170.1 and WP_038445552.1

mupirocin biosynthesis
1. Malonyl-CoA:[acyl-carrier-protein] S-malonyltransferase (rxn05465_c0), EC 2.3.1.85, 2.3.1.86
   Malonyl-CoA + ACP => CoA + Malonyl-acyl-carrierprotein-  (cytosol)
   Genes: WP_003809451.1 or WP_033499457.1 or WP_038444429.1 or WP_038445168.1
2. dTDP-4-amino-4,6-dideoxy-D-glucose acetyltransferase (rxn11409_c0), EC 4.6.1.12
   Acetyl-CoA + dTDP-4-amino-4,6-dideoxy-D-galactose => H+ + CoA + dTDP-4-acetamido-4,6-dideoxy-D-galactose  (cytosol)

bryostatin biosynthesis
1. Malonyl-CoA:[acyl-carrier-protein] S-malonyltransferase (rxn05465_c0), EC 2.3.1.85, 2.3.1.86
   Malonyl-CoA + ACP => CoA + Malonyl-acyl-carrierprotein-  (cytosol)
   Genes: WP_003809451.1 or WP_033499457.1 or WP_038444429.1 or WP_038445168.1

pederin biosynthesis
1. Malonyl-CoA:[acyl-carrier-protein] S-malonyltransferase (rxn05465_c0), EC 2.3.1.85, 2.3.1.86
   Malonyl-CoA + ACP => CoA + Malonyl-acyl-carrierprotein-  (cytosol)
   Genes: WP_003809451.1 or WP_033499457.1 or WP_038444429.1 or WP_038445168.1

PWY-8438
1. Malonyl-CoA:[acyl-carrier-protein] S-malonyltransferase (rxn05465_c0), EC 2.3.1.85, 2.3.1.86
   Malonyl-CoA + ACP => CoA + Malonyl-acyl-carrierprotein-  (cytosol)
   Genes: WP_003809451.1 or WP_033499457.1 or WP_038444429.1 or WP_038445168.1

glycerol degradation I
1. glycerol transport in/out via diffusion reversible (rxn05581_c0)
   Glycerol [cytosol] <=> Glycerol [extracellular space]

L-glutamate biosynthesis V
1. L-Glutamate:ferredoxin oxidoreductase (transaminating) (rxn05760_c0), EC 1.4.7.1
   2 H+ + 2-Oxoglutarate + L-Glutamine + 2 Reducedferredoxin => 2 L-Glutamate + 2 Oxidizedferredoxin  (cytosol)
   Genes: WP_038444420.1

photosynthesis light reactions
1. Ferredoxin:NADP+ oxidoreductase (rxn05937_c0), EC 1.18.1.2
   H+ + NADP + 2 Reducedferredoxin => NADPH + 2 Oxidizedferredoxin  (cytosol)
   Genes: WP_038443782.1

NADPH to cytochrome c oxidase via plastocyanin
1. Ferredoxin:NADP+ oxidoreductase (rxn05937_c0), EC 1.18.1.2
   H+ + NADP + 2 Reducedferredoxin => NADPH + 2 Oxidizedferredoxin  (cytosol)
   Genes: WP_038443782.1

acyl carrier protein metabolism
1. CoA:apo-[acyl-carrier-protein] pantetheinephosphotransferase (rxn06023_c0), EC 2.7.8.7
   CoA + apo-ACP <=> H+ + Adenosine 3-5-bisphosphate + ACP  (cytosol)
   Genes: WP_038444022.1

acyl carrier protein activation
1. CoA:apo-[acyl-carrier-protein] pantetheinephosphotransferase (rxn06023_c0), EC 2.7.8.7
   CoA + apo-ACP <=> H+ + Adenosine 3-5-bisphosphate + ACP  (cytosol)
   Genes: WP_038444022.1

petrobactin biosynthesis
1. CoA:apo-[acyl-carrier-protein] pantetheinephosphotransferase (rxn06023_c0), EC 2.7.8.7
   CoA + apo-ACP <=> H+ + Adenosine 3-5-bisphosphate + ACP  (cytosol)
   Genes: WP_038444022.1

very long chain fatty acid biosynthesis I
1. (3R)-3-Hydroxyacyl-CoA:NADP+ oxidoreductase (rxn06038_c0), EC 1.1.1.330
   NADP + (R)-3-Hydroxyacyl-CoA <=> H+ + NADPH + 3-Oxoacyl-CoA  (cytosol)
   Genes: WP_003808923.1 or WP_003810233.1

L-selenocysteine biosynthesis I (bacteria)
1. L-Serine:tRNA(Ser) ligase (AMP-forming) (rxn06446_c0), EC 6.1.1.11
   ATP + L-Serine + tRNA(Ser) <=> PPi + 2 H+ + AMP + L-Seryl-tRNA(Ser)  (cytosol)
   Genes: WP_011742849.1

queuosine biosynthesis
1. tRNA-guanine:queuine tRNA-ribosyltransferase (rxn06485_c0), EC 2.4.2.29
   Base Q + tRNA guanine <=> H+ + Guanine + tRNA queuine  (cytosol)
   Genes: WP_238549527.1

queuosine biosynthesis II (queuine salvage)
1. tRNA-guanine:queuine tRNA-ribosyltransferase (rxn06485_c0), EC 2.4.2.29
   Base Q + tRNA guanine <=> H+ + Guanine + tRNA queuine  (cytosol)
   Genes: WP_238549527.1

queuosine biosynthesis III (queuosine salvage)
1. tRNA-guanine:queuine tRNA-ribosyltransferase (rxn06485_c0), EC 2.4.2.29
   Base Q + tRNA guanine <=> H+ + Guanine + tRNA queuine  (cytosol)
   Genes: WP_238549527.1

glyoxylate assimilation
1. biotin-carboxyl-carrier-protein:carbon-dioxide ligase (ADP-forming) (rxn06672_c0), EC 6.3.4.14
   ATP + H2CO3 + Holo-[carboxylase] => Phosphate + H+ + ADP + Carboxybiotin-carboxyl-carrier protein  (cytosol)
   Genes: WP_038445336.1

biotin-carboxyl carrier protein assembly
1. biotin-carboxyl-carrier-protein:carbon-dioxide ligase (ADP-forming) (rxn06672_c0), EC 6.3.4.14
   ATP + H2CO3 + Holo-[carboxylase] => Phosphate + H+ + ADP + Carboxybiotin-carboxyl-carrier protein  (cytosol)
   Genes: WP_038445336.1

tetrapyrrole biosynthesis I (from glutamate)
1. L-Glutamate:tRNA(Glu) ligase (AMP-forming) (rxn06937_c0), EC 6.1.1.17
   ATP + L-Glutamate + tRNA-Glu => PPi + H+ + AMP + L-Glutamyl-tRNA-Glu  (cytosol)
   Genes: WP_035010257.1

D-galactarate degradation I
1. ATP:(R)-glycerate 2-phosphotransferase (rxn08647_c0), EC 2.7.1.165
   ATP + Glycerate => H+ + ADP + 2-Phospho-D-glycerate  (cytosol)
   Genes: WP_038444851.1

D-glucarate degradation I
1. ATP:(R)-glycerate 2-phosphotransferase (rxn08647_c0), EC 2.7.1.165
   ATP + Glycerate => H+ + ADP + 2-Phospho-D-glycerate  (cytosol)
   Genes: WP_038444851.1

2-deoxy-D-ribose degradation II
1. ATP:(R)-glycerate 2-phosphotransferase (rxn08647_c0), EC 2.7.1.165
   ATP + Glycerate => H+ + ADP + 2-Phospho-D-glycerate  (cytosol)
   Genes: WP_038444851.1

2-O-alpha-mannosyl-D-glycerate degradation
1. ATP:(R)-glycerate 2-phosphotransferase (rxn08647_c0), EC 2.7.1.165
   ATP + Glycerate => H+ + ADP + 2-Phospho-D-glycerate  (cytosol)
   Genes: WP_038444851.1

L-arginine degradation VII (arginase 3 pathway)
1. rxn11040 (rxn11040_c0), EC 1.1.1.44
   NAD + 6-Phospho-D-gluconate => CO2 + NADH + D-Ribulose5-phosphate  (cytosol)
   Genes: WP_033500126.1 or WP_038443975.1

L-ornithine degradation I (L-proline biosynthesis)
1. rxn11040 (rxn11040_c0), EC 1.1.1.44
   NAD + 6-Phospho-D-gluconate => CO2 + NADH + D-Ribulose5-phosphate  (cytosol)
   Genes: WP_033500126.1 or WP_038443975.1

L-proline biosynthesis II (from arginine)
1. rxn11040 (rxn11040_c0), EC 1.1.1.44
   NAD + 6-Phospho-D-gluconate => CO2 + NADH + D-Ribulose5-phosphate  (cytosol)
   Genes: WP_033500126.1 or WP_038443975.1

L-arginine degradation IX (arginine:pyruvate transaminase pathway)
1. L-arginine:pyruvate aminotransferase (rxn11731_c0), EC 2.6.1.84
   Pyruvate + L-Arginine <=> L-Alanine + 2-Oxo-5-guanidinopentanoate  (cytosol)
   Genes: WP_173401851.1
2. L-Arginine pyruvate transaminase (rxn12670_c0), EC 2.6.1.84
   Pyruvate + L-Arginine <=> L-Alanine + 2-Oxoarginine  (cytosol)
   Genes: WP_173401851.1

taurine biosynthesis II
1. (R)-4'-Phosphopantothenate:L-cysteine ligase (rxn12512_c0), EC 6.3.2.5
   ATP + L-Cysteine + 4-phosphopantothenate => PPi + 2 H+ + AMP + (R)-4'-Phosphopantothenoyl-L-cysteine  (cytosol)
   Genes: WP_038444224.1

phenazine-1-carboxylate biosynthesis
1. phenazine-1-carboxylic acid synthesis, step 2 (rxn13823_c0), EC 1.1.1.399
   H2O + 2-amino-2-deoxyisochorismic acid => H+ + Pyruvate + trans-2,3-dihydro-3-hydroxyanthranilic acid  (cytosol)
   Genes: WP_003810774.1

validamycin biosynthesis
1. phenazine-1-carboxylic acid synthesis, step 2 (rxn13823_c0), EC 1.1.1.399
   H2O + 2-amino-2-deoxyisochorismic acid => H+ + Pyruvate + trans-2,3-dihydro-3-hydroxyanthranilic acid  (cytosol)
   Genes: WP_003810774.1

L-rhamnose degradation III
1. phenazine-1-carboxylic acid synthesis, step 2 (rxn13823_c0), EC 1.1.1.399
   H2O + 2-amino-2-deoxyisochorismic acid => H+ + Pyruvate + trans-2,3-dihydro-3-hydroxyanthranilic acid  (cytosol)
   Genes: WP_003810774.1

indolmycin biosynthesis
1. phenazine-1-carboxylic acid synthesis, step 2 (rxn13823_c0), EC 1.1.1.399
   H2O + 2-amino-2-deoxyisochorismic acid => H+ + Pyruvate + trans-2,3-dihydro-3-hydroxyanthranilic acid  (cytosol)
   Genes: WP_003810774.1

2-methylpropene degradation
1. phenazine-1-carboxylic acid synthesis, step 2 (rxn13823_c0), EC 1.1.1.399
   H2O + 2-amino-2-deoxyisochorismic acid => H+ + Pyruvate + trans-2,3-dihydro-3-hydroxyanthranilic acid  (cytosol)
   Genes: WP_003810774.1

methyl tert-butyl ether degradation
1. phenazine-1-carboxylic acid synthesis, step 2 (rxn13823_c0), EC 1.1.1.399
   H2O + 2-amino-2-deoxyisochorismic acid => H+ + Pyruvate + trans-2,3-dihydro-3-hydroxyanthranilic acid  (cytosol)
   Genes: WP_003810774.1

D-threitol degradation
1. phenazine-1-carboxylic acid synthesis, step 2 (rxn13823_c0), EC 1.1.1.399
   H2O + 2-amino-2-deoxyisochorismic acid => H+ + Pyruvate + trans-2,3-dihydro-3-hydroxyanthranilic acid  (cytosol)
   Genes: WP_003810774.1

L-threitol degradation
1. phenazine-1-carboxylic acid synthesis, step 2 (rxn13823_c0), EC 1.1.1.399
   H2O + 2-amino-2-deoxyisochorismic acid => H+ + Pyruvate + trans-2,3-dihydro-3-hydroxyanthranilic acid  (cytosol)
   Genes: WP_003810774.1

erythritol degradation II
1. phenazine-1-carboxylic acid synthesis, step 2 (rxn13823_c0), EC 1.1.1.399
   H2O + 2-amino-2-deoxyisochorismic acid => H+ + Pyruvate + trans-2,3-dihydro-3-hydroxyanthranilic acid  (cytosol)
   Genes: WP_003810774.1

erythritol degradation I
1. phenazine-1-carboxylic acid synthesis, step 2 (rxn13823_c0), EC 1.1.1.399
   H2O + 2-amino-2-deoxyisochorismic acid => H+ + Pyruvate + trans-2,3-dihydro-3-hydroxyanthranilic acid  (cytosol)
   Genes: WP_003810774.1

D-apionate degradation II (RLP decarboxylase)
1. phenazine-1-carboxylic acid synthesis, step 2 (rxn13823_c0), EC 1.1.1.399
   H2O + 2-amino-2-deoxyisochorismic acid => H+ + Pyruvate + trans-2,3-dihydro-3-hydroxyanthranilic acid  (cytosol)
   Genes: WP_003810774.1

D-apionate degradation I (xylose isomerase family decarboxylase)
1. phenazine-1-carboxylic acid synthesis, step 2 (rxn13823_c0), EC 1.1.1.399
   H2O + 2-amino-2-deoxyisochorismic acid => H+ + Pyruvate + trans-2,3-dihydro-3-hydroxyanthranilic acid  (cytosol)
   Genes: WP_003810774.1

diazepinomicin biosynthesis
1. phenazine-1-carboxylic acid synthesis, step 2 (rxn13823_c0), EC 1.1.1.399
   H2O + 2-amino-2-deoxyisochorismic acid => H+ + Pyruvate + trans-2,3-dihydro-3-hydroxyanthranilic acid  (cytosol)
   Genes: WP_003810774.1

L-ascorbate biosynthesis VI (engineered pathway)
1. 2-dehydro-L-idonate:NADP+ 5-oxidoreductase (rxn14063_c0), EC 1.1.1.346
   NADP + L-Sorbosonate <=> H+ + NADPH + 2,5-diketo-D-gluconate  (cytosol)
   Genes: WP_038445184.1 or WP_038445431.1

molybdopterin biosynthesis
1. RXN-9787 (rxn25837_c0), EC 2.8.1.7
   L-Cysteine + a [ThiI sulfur-carrier protein]-L-cysteine => L-Alanine + a ThiI persulfide  (cytosol)
   Genes: WP_038444413.1
2. RXN-9788 (rxn25838_c0), EC 2.8.1.7
   2 Reducedferredoxin + a ThiI persulfide + Adenylated-ThiS-Proteins => AMP + 2 Oxidizedferredoxin + a [ThiI sulfur-carrier protein]-L-cysteine + C-terminal Gly-NH-CH(2)-C(O)SH residue  (cytosol)
   Genes: WP_038444413.1

[2Fe-2S] iron-sulfur cluster biosynthesis
1. RXN-9787 (rxn25837_c0), EC 2.8.1.7
   L-Cysteine + a [ThiI sulfur-carrier protein]-L-cysteine => L-Alanine + a ThiI persulfide  (cytosol)
   Genes: WP_038444413.1
2. RXN-9788 (rxn25838_c0), EC 2.8.1.7
   2 Reducedferredoxin + a ThiI persulfide + Adenylated-ThiS-Proteins => AMP + 2 Oxidizedferredoxin + a [ThiI sulfur-carrier protein]-L-cysteine + C-terminal Gly-NH-CH(2)-C(O)SH residue  (cytosol)
   Genes: WP_038444413.1

tRNA-uridine 2-thiolation and selenation (bacteria)
1. RXN-9787 (rxn25837_c0), EC 2.8.1.7
   L-Cysteine + a [ThiI sulfur-carrier protein]-L-cysteine => L-Alanine + a ThiI persulfide  (cytosol)
   Genes: WP_038444413.1
2. RXN-9788 (rxn25838_c0), EC 2.8.1.7
   2 Reducedferredoxin + a ThiI persulfide + Adenylated-ThiS-Proteins => AMP + 2 Oxidizedferredoxin + a [ThiI sulfur-carrier protein]-L-cysteine + C-terminal Gly-NH-CH(2)-C(O)SH residue  (cytosol)
   Genes: WP_038444413.1

bis(guanylyl molybdopterin) cofactor sulfurylation
1. RXN-9787 (rxn25837_c0), EC 2.8.1.7
   L-Cysteine + a [ThiI sulfur-carrier protein]-L-cysteine => L-Alanine + a ThiI persulfide  (cytosol)
   Genes: WP_038444413.1
2. RXN-9788 (rxn25838_c0), EC 2.8.1.7
   2 Reducedferredoxin + a ThiI persulfide + Adenylated-ThiS-Proteins => AMP + 2 Oxidizedferredoxin + a [ThiI sulfur-carrier protein]-L-cysteine + C-terminal Gly-NH-CH(2)-C(O)SH residue  (cytosol)
   Genes: WP_038444413.1

cytidylyl molybdenum cofactor sulfurylation
1. RXN-9787 (rxn25837_c0), EC 2.8.1.7
   L-Cysteine + a [ThiI sulfur-carrier protein]-L-cysteine => L-Alanine + a ThiI persulfide  (cytosol)
   Genes: WP_038444413.1
2. RXN-9788 (rxn25838_c0), EC 2.8.1.7
   2 Reducedferredoxin + a ThiI persulfide + Adenylated-ThiS-Proteins => AMP + 2 Oxidizedferredoxin + a [ThiI sulfur-carrier protein]-L-cysteine + C-terminal Gly-NH-CH(2)-C(O)SH residue  (cytosol)
   Genes: WP_038444413.1

L-alanine biosynthesis III
1. RXN-9787 (rxn25837_c0), EC 2.8.1.7
   L-Cysteine + a [ThiI sulfur-carrier protein]-L-cysteine => L-Alanine + a ThiI persulfide  (cytosol)
   Genes: WP_038444413.1
2. RXN-9788 (rxn25838_c0), EC 2.8.1.7
   2 Reducedferredoxin + a ThiI persulfide + Adenylated-ThiS-Proteins => AMP + 2 Oxidizedferredoxin + a [ThiI sulfur-carrier protein]-L-cysteine + C-terminal Gly-NH-CH(2)-C(O)SH residue  (cytosol)
   Genes: WP_038444413.1

PWY-8431
1. 2-iminopropanoate deaminase (rxn44493_c0), EC 3.5.99.10
   H2O + 2-iminiopropanoate => Pyruvate + NH3  (cytosol)

D-serine degradation
1. 2-iminopropanoate deaminase (rxn44493_c0), EC 3.5.99.10
   H2O + 2-iminiopropanoate => Pyruvate + NH3  (cytosol)

L-tryptophan degradation II (via pyruvate)
1. 2-iminopropanoate deaminase (rxn44493_c0), EC 3.5.99.10
   H2O + 2-iminiopropanoate => Pyruvate + NH3  (cytosol)

sulfoquinovose degradation I
1. sulfoquinovose isomerase (rxn48462_c0), EC 5.3.1.31
   6-deoxy-6-sulfo-D-glucopyranose <=> 6-deoxy-6-sulfo-D-fructofuranose  (cytosol)
   Genes: WP_038443834.1

sulfoquinovose degradation III
1. sulfoquinovose isomerase (rxn48462_c0), EC 5.3.1.31
   6-deoxy-6-sulfo-D-glucopyranose <=> 6-deoxy-6-sulfo-D-fructofuranose  (cytosol)
   Genes: WP_038443834.1

sulfoquinovose degradation V
1. sulfoquinovose isomerase (rxn48462_c0), EC 5.3.1.31
   6-deoxy-6-sulfo-D-glucopyranose <=> 6-deoxy-6-sulfo-D-fructofuranose  (cytosol)
   Genes: WP_038443834.1

sulfoquinovose degradation VI
1. sulfoquinovose isomerase (rxn48462_c0), EC 5.3.1.31
   6-deoxy-6-sulfo-D-glucopyranose <=> 6-deoxy-6-sulfo-D-fructofuranose  (cytosol)
   Genes: WP_038443834.1

2FLHYD
1. 2-Fucosyllactose ABC transporter (rxn90003_c0)
   H2O [cytosol] + ATP [cytosol] + 2-Fucosyllactose-e0 [extracellular space] => Phosphate [cytosol] + H+ [cytosol] + ADP [cytosol] + 2-Fucosyllactose-c0 [cytosol]
   Genes: WP_038445173.1 and WP_038445175.1

(1,4)-beta-D-xylan degradation
1. Extracellular xylooligosaccharide degradation (rxn90114_c0), EC 3.2.1.37
   9 H2O + Xylan-b-1-4-e0 => 10 Xylose  (extracellular space)
   Genes: WP_038443813.1 or WP_038444167.1

trehalose biosynthesis V
1. debranching enzyme, glycogen α-1,6-glucanohydrolase (rxn90123_c0), EC 3.2.1.68
   H2O + Glycogen => Maltose + Amylotriose  (extracellular space)
   Genes: WP_011743102.1 or WP_038444067.1